Organism: Homo sapiens
Category: Metabolic

Summary
A triglyceride (TG, triacylglycerol, TAG, or triacylglyceride) is an ester derived from glycerol and three fatty acids. Triglycerides are the main constituents of body fat in humans and other animals, as well as vegetable fat. They are also present in the blood to enable the bidirectional transference of adipose fat and blood glucose from the liver, and are a major component of human skin oils. (Wikipedia) De novo biosynthesis of triglycerides is also known as the phosphatidic acid pathway, and it is mainly associated with the liver and adipose tissue. All membrane-localized enzymes are coloured dark green in the image. First, dihydroxyacetone phosphate (or glycerone phosphate) from glycolysis is used by the cytosolic enzyme glycerol-3-phosphate dehydrogenase [NAD(+)] to synthesize sn-glycerol 3-phosphate. Second, the mitochondrial outer membrane enzyme glycerol-3-phosphate acyltransferase esterifies an acyl-group to the sn-1 position of sn-glycerol 3-phosphate to form 1-acyl-sn-glycerol 3-phosphate (lysophosphatidic acid or LPA). The next three steps are localized to the endoplasmic reticulum membrane. The enzyme 1-acyl-sn-glycerol-3-phosphate acyltransferase converts LPA into phosphatidic acid (1,2-diacyl-sn-glycerol 3-phosphate) by esterifying an acyl-group to the sn-2 position of the glycerol backbone. Next, magnesium-dependent phosphatidate phosphatase catalyzes the conversion of phosphatidic acid into diacylglycerol. Last, the enzyme diacylglycerol O-acyltransferase synthesizes triacylglycerol from diacylglycerol and a fatty acyl-CoA.

Reactions
1. NADH + Dihydroxyacetone phosphate + Hydrogen Ion => NAD + Glycerol 3-phosphate; enzyme: Glycerol-3-phosphate dehydrogenase [NAD(+)], cytoplasmic (GPD1)
2. Isoeicosanoyl-CoA + Glycerol 3-phosphate => Coenzyme A + LPA(i-20:0/0:0); enzyme: Glycerol-3-phosphate acyltransferase 1, mitochondrial (GPAM)
3. LPA(i-20:0/0:0) + Isotridecanoyl-CoA => Coenzyme A + PA(i-20:0/i-13:0); enzyme: 1-acyl-sn-glycerol-3-phosphate acyltransferase alpha (AGPAT1)
4. PA(i-20:0/i-13:0) + Water => DG(i-20:0/i-13:0/0:0) + Phosphate; enzyme: Phosphatidate phosphatase LPIN1 (LPIN1)
5. Anteisotridecanoyl-CoA + DG(i-20:0/i-13:0/0:0) => Coenzyme A + TG(i-20:0/i-13:0/a-13:0); enzyme: Diacylglycerol O-acyltransferase 1 (DGAT1)

Linked pathways
Glycolysis via Dihydroxyacetone phosphate

Proteins
Glycerol-3-phosphate acyltransferase 1, mitochondrial (GPAM, Q9HCL2); Glycerol-3-phosphate dehydrogenase [NAD(+)], cytoplasmic (GPD1, P21695); 1-acyl-sn-glycerol-3-phosphate acyltransferase alpha (AGPAT1, Q99943); Diacylglycerol O-acyltransferase 1 (DGAT1, O75907); Phosphatidate phosphatase LPIN1 (LPIN1, Q14693)

Metabolites
Anteisotridecanoyl-CoA; Coenzyme A; DG(i-20:0/i-13:0/0:0); Dihydroxyacetone phosphate; Glycerol 3-phosphate; Hydrogen Ion; Isoeicosanoyl-CoA; Isotridecanoyl-CoA; LPA(i-20:0/0:0); NAD; NADH; PA(i-20:0/i-13:0); Phosphate; TG(i-20:0/i-13:0/a-13:0); Water

References
PMID 18238778, PMID 21873652, PMID 16214399, PMID 8944226, PMID 24549054, PMID 7772607, PMID 14702039, PMID 17974005

Pathway: De Novo Triacylglycerol Biosynthesis TG(i-20:0/i-13:0/a-13:0) (SMP0040401, PW041305)